One subsystem of Path2Models BMID000000141196, a genome-scale metabolic model of Frankia sp. (strain CcI3): 33 reactions and 56 genes.
The model assigns no subsystems; reactions are grouped by the KEGG pathway of their KEGG reaction, so a group may be only a fragment of its pathway. Arrows are two-way because the pipeline did not curate directions.

- H2O + cis-aconitate(3-) ⇌ isocitrate(3-) in the intracellular. isocitrate hydro-lyase (cis-aconitate-forming) (EC 4.2.1.3), encoded by Francci3_1312. KEGG R01900.
- H2O + cis-aconitate(3-) ⇌ citrate in the intracellular. citrate hydro-lyase (cis-aconitate-forming) (EC 4.2.1.3, 4.2.1.4), encoded by Francci3_1312 or MetaCyc_GI1F_1337_MONOMER. KEGG R01325.
- H2O + acetyl-CoA(4-) + oxaloacetate ⇌ H(+) + CoA + citrate in the intracellular. acetyl-CoA:oxaloacetate C-acetyltransferase (thioester-hydrolysing) (EC 2.3.3.1, 2.3.3.3, 4.1.3.7), encoded by Francci3_0081 or Francci3_0083 or Francci3_2166 or Francci3_2804 or Francci3_2925 or MetaCyc_GI1F_82_MONOMER or MetaCyc_GI1F_84_MONOMER. KEGG R00351.
- CoA + acetoacetyl-CoA(4-) ⇌ 2 acetyl-CoA(4-) in the intracellular. Acetyl-CoA:acetyl-CoA C-acetyltransferase (EC 2.3.1.16, 2.3.1.9), encoded by Francci3_2244 or Francci3_2502 or Francci3_3687 or Francci3_4451. KEGG R00238.
- H2O + acetyl-CoA(4-) + glyoxylate ⇌ H(+) + CoA + (S)-malate in the intracellular. acetyl-CoA:glyoxylate C-acetyltransferase (thioester-hydrolysing, carboxymethyl-forming) (EC 2.3.3.9, 4.1.3.2), encoded by Francci3_1228 or MetaCyc_GI1F_1252_MONOMER. KEGG R00472.
- H(+) + NADH(2-) + oxaloacetate ⇌ NAD(+) + (S)-malate in the intracellular. (S)-malate:NAD+ oxidoreductase (EC 1.1.1.299, 1.1.1.37, 1.1.1.38), encoded by Francci3_3441 or MetaCyc_GI1F_3484_MONOMER. KEGG R00342.
- CoA + ATP + (S)-malate ⇌ (S)-malyl-CoA + ADP + phosphate in the intracellular. (S)-Malate:CoA ligase (ADP-forming) (EC 6.2.1.9), encoded by MetaCyc_GI1F_669_MONOMER. KEGG R01256.
- acetyl-CoA(4-) + glyoxylate ⇌ (S)-malyl-CoA in the intracellular. (3S)-3-carboxy-3-hydroxypropanoyl-CoA glyoxylate-lyase (acetyl-CoA-forming) (EC 4.1.3.24), encoded by Francci3_2805 or MetaCyc_GI1F_2839_MONOMER. KEGG R00473.
- glycine + (6S)-5,6,7,8-tetrahydrofolate + NAD(+) ⇌ NADH(2-) + CO(2) + NH4(+) + (6R)-5,10-methylenetetrahydrofolate in the intracellular. glycine synthase (EC 1.4.4.2, 1.8.1.4, 2.1.2.10), encoded by Francci3_1467 or Francci3_3132 or MetaCyc_GI1F_4119_MONOMER. KEGG R01221.
- CO(2) + crotonoyl-CoA(4-) + NADPH ⇌ (2S)-ethylmalonyl-CoA + NADP(+) in the intracellular. ethylmalonyl-CoA:NADP+ oxidoreductase (decarboxylating) (EC 1.3.1.85), encoded by Francci3_3690. KEGG R09291.
- (2S)-ethylmalonyl-CoA ⇌ (S)-ethylmalonyl-CoA in the intracellular. (2S)-ethylmalonyl-CoA epimerase (EC 5.1.99.1), encoded by Francci3_2781. KEGG R09979.
- (S)-ethylmalonyl-CoA ⇌ methylsuccinyl-CoA in the intracellular. (2R)-ethylmalonyl-CoA CoA-carbonylmutase, encoded by Francci3_2169. KEGG R09292.
- H(+) + NADPH + glyoxylate ⇌ glycolate + NADP(+) in the intracellular. glycolate:NADP+ oxidoreductase (EC 1.1.1.26, 1.1.1.79), encoded by Francci3_2414. KEGG R00465.
- hydrogen peroxide + glyoxylate ⇌ glycolate + dioxygen in the intracellular. Glycolate:oxygen 2-oxidoreductase (EC 1.1.3.-, 1.1.3.15), encoded by Francci3_2414. KEGG R00475.
- H2O + 2-phosphonatoglycolate(3-) ⇌ glycolate + phosphate in the intracellular. 2-Phosphoglycolate phosphohydrolase (EC 3.1.3.18), encoded by Francci3_4428. KEGG R01334.
- H(+) + NADH(2-) + glyoxylate ⇌ glycolate + NAD(+) in the intracellular. Glycolate:NAD+ oxidoreductase (EC 1.1.1.26, 1.1.1.29, 1.1.1.79), encoded by Francci3_2414. KEGG R00717.
- AH2 + glyoxylate ⇌ glycolate + an oxidized electron acceptor in the intracellular. glycolate:acceptor 2-oxidoreductase (EC 1.1.99.14), encoded by Francci3_2414. KEGG R00476.
- formate + NAD(+) ⇌ NADH(2-) + CO(2) in the intracellular. Formate:NAD+ oxidoreductase (EC 1.2.1.2), encoded by MetaCyc_GI1F_2956_MONOMER. KEGG R00519.
- H(+) + CO(2) + ferrocytochrome b1 ⇌ formate + ferricytochrome b1 in the intracellular. Formate:ferricytochrome-b1 oxidoreductase (EC 1.2.2.1), encoded by MetaCyc_GI1F_2956_MONOMER. KEGG R03146.
- H2O + N-formyl-L-methioninate ⇌ formate + L-methionine zwitterion in the intracellular. N-Formyl-L-methionine amidohydrolase (EC 3.5.1.31), encoded by MetaCyc_GI1F_4303_MONOMER. KEGG R00653.
- H2O + 10-formyltetrahydrofolate(2-) ⇌ H(+) + formate + (6S)-5,6,7,8-tetrahydrofolate in the intracellular. 10-Formyltetrahydrofolate amidohydrolase (EC 3.5.1.10), no gene assigned. KEGG R00944.
- (6R)-5,10-methylenetetrahydrofolate + H2O + glycine ⇌ L-serine + (6S)-5,6,7,8-tetrahydrofolate in the intracellular. 5,10-Methylenetetrahydrofolate:glycine hydroxymethyltransferase (EC 2.1.2.1), encoded by Francci3_0624 or Francci3_3717 or Francci3_3132 or MetaCyc_GI1F_641_MONOMER or MetaCyc_GI1F_3765_MONOMER. KEGG R00945.
- L-serine + glyoxylate ⇌ glycine + 3-hydroxypyruvate in the intracellular. L-Serine:glyoxylate aminotransferase (EC 2.6.1.45), encoded by Francci3_0624 or Francci3_3717. KEGG R00588.
- H(+) + 3-hydroxypyruvate + NADPH ⇌ D-glycerate + NADP(+) in the intracellular. D-Glycerate:NADP+ 2-oxidoreductase (EC 1.1.1.79, 1.1.1.81, 1.1.1.92), encoded by MetaCyc_GI1F_3682_MONOMER. KEGG R01392.
- H(+) + 3-phospho-D-glycerate + ADP ⇌ D-glycerate + ATP in the intracellular. ATP:(R)-glycerate 3-phosphotransferase (EC 2.7.1.31), encoded by Francci3_4457 or MetaCyc_GI1F_4526_MONOMER. KEGG R01514.
- 2 H2O + dioxygen ⇌ 2 hydrogen peroxide in the intracellular. hydrogen-peroxide:hydrogen-peroxide oxidoreductase (EC 1.11.1.21, 1.11.1.6), encoded by Francci3_2949 or MetaCyc_GI1F_1950_MONOMER or MetaCyc_GI1F_2983_MONOMER. KEGG R00009.
- 2 H(+) + 3-phospho-D-glycerate + 2-phosphonatoglycolate(3-) ⇌ D-ribulose 1,5-bisphosphate(4-) + dioxygen in the intracellular. D-Ribulose 1,5-bisphosphate oxygenase (EC 4.1.1.-, 4.1.1.39), encoded by Francci3_0536 or Francci3_2614. KEGG R03140.
- H(+) + L-glutamine zwitterion + ADP + phosphate ⇌ NH4(+) + ATP + L-glutamate in the intracellular. L-Glutamate:ammonia ligase (ADP-forming) (EC 6.3.1.2), encoded by Francci3_0315 or Francci3_3142 or Francci3_3143 or Francci3_3145 or Francci3_4059 or MetaCyc_GI1F_324_MONOMER or MetaCyc_GI1F_3179_MONOMER or MetaCyc_GI1F_3180_MONOMER or MetaCyc_GI1F_3182_MONOMER or MetaCyc_GI1F_4113_MONOMER. KEGG R00253.
- succinyl-CoA(5-) ⇌ (R)-methylmalonyl-CoA(5-) in the intracellular. (R)-Methylmalonyl-CoA CoA-carbonylmutase (EC 5.4.99.2), encoded by Francci3_3005 or Francci3_3006 or Francci3_3652. KEGG R00833.
- (R)-methylmalonyl-CoA(5-) ⇌ (S)-methylmalonyl-CoA(5-) in the intracellular. Methylmalonyl-CoA epimerase (EC 5.1.99.1), encoded by Francci3_2781. KEGG R02765.
- H(+) + (S)-methylmalonyl-CoA(5-) + ADP + phosphate ⇌ ATP + bicarbonate + propionyl-CoA(4-) in the intracellular. Propanoyl-CoA:carbon-dioxide ligase (ADP-forming) (EC 6.4.1.3), encoded by Francci3_0700. KEGG R01859.
- glyoxylate + propionyl-CoA(4-) ⇌ (2R,3S)-β-methylmalyl-CoA in the intracellular. L-erythro-3-Methylmalyl-CoA glyoxylate-lyase (propanoyl-CoA-forming) (EC 4.1.3.24), encoded by Francci3_2805. KEGG R00934.
- H2O + crotonoyl-CoA(4-) ⇌ (R)-3-hydroxybutanoyl-CoA(4-) in the intracellular. (3R)-3-Hydroxybutanoyl-CoA hydro-lyase (EC 1.1.1.36, 4.2.1.55), no gene assigned. KEGG R03027.

Subsystem: Glyoxylate and dicarboxylate metabolism